Linoleic acid metabolism in Mycobacterium tuberculosis CTRI-2
Subsystem of Path2Models BMID000000142585, a genome-scale metabolic model of Mycobacterium tuberculosis CTRI-2. It holds 1 reaction and 1 gene.
The model assigns no subsystems; reactions are grouped by the KEGG pathway of their KEGG reaction, so a group may be only a fragment of its pathway. Arrows are two-way because the pipeline did not curate directions.

1. Linoleoyl-CoA,hydrogen-donor:oxygen oxidoreductase, EC 1.14.19.-, 1.14.19.3
   2 H2O + gamma-linolenate + an oxidized electron acceptor <-> AH2 + linoleate + dioxygen  (intracellular)
   Genes: MTCTRI2_3296